Arginine and proline metabolism in Bacillus cereus BAG1O 3
Subsystem of AGORA2 Bacillus cereus BAG1O 3, a genome-scale metabolic model of Bacillus cereus BAG1O 3, version 2.01. It holds 49 reactions and 84 genes.

1. 5-deoxyadenosine nuclosidase
   5-Deoxyadenosine + H2O => 5-deoxyribose + Adenine  (cytosol)

2. acetylornithine transaminase, EC 2.6.1.11
   N(2)-acetyl-L-ornithine + 2-Oxoglutarate <=> 2-acetamido-5-oxopentanoate + L-glutamate  (cytosol)
   Genes: 1053169.3.760_7.peg

3. glutamate 5-kinase, EC 2.7.2.11
   ATP + L-glutamate => ADP + L-Glutamate 5-phosphate  (cytosol)
   Genes: 1053169.3.1905.peg

4. Glutamate-5-semialdehyde dehydrogenase, reversible, EC 1.2.1.41
   L-Glutamate 5-phosphate + H+ + NADPH <=> L-Glutamate 5-semialdehyde + NADP+ + phosphate  (cytosol)
   Genes: 1053169.3.1906.peg

5. ornithine transacetylase, EC 2.3.1.35
   N(2)-acetyl-L-ornithine + L-glutamate <=> N-acetyl-L-glutamate(2-) + Ornithine  (cytosol)
   Genes: 1053169.3.2694_17.peg

6. acetylglutamate kinase, EC 2.7.2.8
   N-acetyl-L-glutamate(2-) + ATP => N-acetyl-L-gamma-glutamyl phosphate(3-) + ADP  (cytosol)
   Genes: 1053169.3.761_19_1.peg

7. L-Arginine:glycine amidinotransferase
   4-Aminobutanoate + L-arginine <=> 4-Guanidinobutanoate + Ornithine  (cytosol)
   Genes: WP_016512523.1 or ICA_RS26925 or ICA_RS07700

8. 4-Guanidinobutanoate amidinohydrolase
   4-Guanidinobutanoate + H2O <=> 4-Aminobutanoate + Urea  (cytosol)
   Genes: ICA_RS01990

9. ornithine cyclodeaminase, EC 4.3.1.12
   Ornithine => Ammonium + L-proline  (cytosol)
   Genes: 1053169.3.5619.peg

10. L-ProlineNADP+ 5-oxidoreductase, EC 1.5.1.2
   NADP+ + L-proline <=> 1-Pyrroline-5-carboxylate + 2 H+ + NADPH  (cytosol)
   Genes: (ICA_RS03730 or WP_001133010.1 or ICA_RS09300 or ICA_RS12080 or ICA_RS23940 or WP_000027243.1 or WP_000360722.1 or WP_001041290.1) or ICA_RS02785

11. L-Proline,2-oxoglutarate:oxygen oxidoreductase (4-hydroxylating), EC 1.14.11.2
   2-Oxoglutarate + O2 + L-proline => trans-4-hydroxy-L-proline + CO2 + Succinate  (cytosol)
   Genes: ICA_RS03240

12. trans-4-Hydroxy-L-proline 2-epimerase, EC 5.1.1.8
   trans-4-hydroxy-L-proline <=> cis-4-Hydroxy-D-proline  (cytosol)
   Genes: ICA_RS10030

13. cis-4-Hydroxy-D-proline:oxygen oxidoreductase (deaminating), EC 1.4.3.3
   cis-4-Hydroxy-D-proline + O2 => 1-Pyrroline-4-hydroxy-2-carboxylate + Hydrogen peroxide + H+  (cytosol)
   Genes: ICA_RS10025

14. 1-Pyrroline-4-hydroxy-2-carboxylate aminohydrolase (decyclizing), EC 3.5.4.22
   1-Pyrroline-4-hydroxy-2-carboxylate + H2O + H+ <=> 2,5-Dioxopentanoate + Ammonium  (cytosol)
   Genes: ICA_RS10040 or ICA_RS03860

15. Proline dehydrogenase (trans-4-Hydroxy-L-proline), EC 1.5.99.8
   trans-4-hydroxy-L-proline + FAD <=> L-1-Pyrroline-3-hydroxy-5-carboxylate + FADH2 + H+  (cytosol)
   Genes: ICA_RS19795

16. L-ProlineNAD+ 5-Oxidoreductase, EC 1.5.1.2, 1.5.99.8
   NAD+ + L-proline => 1-Pyrroline-5-carboxylate + 2 H+ + NADH  (cytosol)
   Genes: ICA_RS03730 or WP_001133010.1 or ICA_RS09300 or ICA_RS12080 or WP_000027243.1 or WP_000360722.1 or ICA_RS23940 or WP_001041290.1

17. Proline Dehydrogenase, EC 1.5.-.-, 1.5.99.8
   FAD + L-proline => 1-Pyrroline-5-carboxylate + FADH2 + H+  (cytosol)
   Genes: ICA_RS19795

18. proline racemase, EC 5.1.1.4
   L-proline <=> D-proline  (cytosol)
   Genes: (WP_016512684.1 or WP_000868676.1 or WP_016512683.1) or ICA_RS10030

19. ornithine transaminase, EC 2.6.1.13
   2-Oxoglutarate + Ornithine => L-Glutamate 5-semialdehyde + L-glutamate  (cytosol)
   Genes: ICA_RS18465

20. Adenosylmethionine Decarboxylase, EC 4.1.1.50
   S-Adenosyl-L-methionine + H+ => S-Adenosylmethioninamine + CO2  (cytosol)
   Genes: ICA_RS01585 or ICA_RS20705

21. allophanate hydrolase, EC 3.5.1.54
   Allophanate + H2O + 3 H+ => 2 CO2 + 2 Ammonium  (cytosol)
   Genes: ICA_RS08865 and ICA_RS08860

22. amidase, EC 3.5.1.4
   4-Guanidinobutanamide + H2O => 4-Guanidinobutanoate + Ammonium  (cytosol)
   Genes: ICA_RS04235

23. amidase, EC 3.5.1.4
   H2O + 2-Phenylacetamide => Ammonium + phenylacetate  (cytosol)
   Genes: ICA_RS04235

24. amidase, EC 3.5.1.4
   Acetamide + H2O => Acetate + Ammonium  (cytosol)
   Genes: ICA_RS04235

25. amidase, EC 3.5.1.4
   Acrylamide + H2O => acrylate + Ammonium  (cytosol)
   Genes: ICA_RS04235

26. Arginine deiminase, EC 3.5.3.6
   L-arginine + H2O => L-citrulline + Ammonium  (cytosol)
   Genes: (ICA_RS23075 or WP_000682331.1) or (WP_000682331.1 or ICA_RS23075)

27. arginine decarboxylase, EC 4.1.1.19
   L-arginine + H+ => agmatinium(2+) + CO2  (cytosol)
   Genes: WP_001073004.1 or WP_000084899.1 or ICA_RS04605

28. Agmantine deiminase, EC 3.5.3.12
   agmatinium(2+) + H2O => N-Carbamoylputrescine + Ammonium  (cytosol)
   Genes: WP_016512836.1 or WP_001244187.1 or ICA_RS07230 or WP_000709189.1

29. agmatinase, EC 3.5.3.11
   agmatinium(2+) + H2O => Putrescine + Urea  (cytosol)
   Genes: ICA_RS21505 or WP_001209831.1

30. Spermidine:putrescine 4-aminobutyltransferase
   Putrescine + Spermidine <=> trimethylenediaminium + Homospermidine  (cytosol)
   Genes: (WP_000103887.1 or ICA_RS03140) or WP_000504786.1

31. Putrescine:putrescine 4-aminobutyltransferase (ammonia-forming)
   2 Putrescine <=> Homospermidine + Ammonium  (cytosol)
   Genes: ICA_RS03140 or WP_000103887.1

32. Carbamate kinase, EC 2.7.2.2
   ATP + CO2 + Ammonium <=> ADP + Carbamoyl phosphate + 2 H+  (cytosol)
   Genes: WP_000113953.1 or ICA_RS23060

33. N-acetylornithine carbamoyltransferase, EC 2.1.3.9
   N(2)-acetyl-L-ornithine + Carbamoyl phosphate => N-Acetyl-L-citrulline + phosphate  (cytosol)
   Genes: WP_000193055.1 or ICA_RS07690 or WP_016512442.1 or ICA_RS06125

34. Creatinine iminohydrolase
   creatinine + H2O + H+ <=> N-Methylhydantoin + Ammonium  (cytosol)
   Genes: ICA_RS03850

35. L-Erythro-4-Hydroxyglutamate:2-Oxoglutarate Aminotransferase, EC 2.6.1.1
   2-Oxoglutarate + erythro-4-hydroxy-L-glutamate(1-) => 4-hydroxy-2-oxoglutarate(2-) + L-glutamate  (cytosol)
   Genes: ICA_RS09020 or ICA_RS14645 or ICA_RS05795 or WP_000761571.1 or ICA_RS16600

36. gamma-glutamyl-gamma aminobutyric acid dehydrogenase, EC 1.2.1.-
   gamma-glutamyl-gamma-butyraldehyde + H2O + NADP+ <=> gamma-glutamyl-gamma aminobutyric acid + 2 H+ + NADPH  (cytosol)
   Genes: WP_000414846.1 or ICA_RS05575 or ICA_RS12505 or WP_000591711.1

37. gamma-glutamyl-gamma-aminobutyric acid hydrolase, EC 3.5.1.94
   gamma-glutamyl-gamma aminobutyric acid + H2O => 4-Aminobutanoate + L-glutamate  (cytosol)
   Genes: WP_002094162.1

38. Gamma-glutamyl-gamma aminobutyric acid dehydrogenase, NAD, EC 1.2.1.-
   gamma-glutamyl-gamma-butyraldehyde + H2O + NAD+ <=> gamma-glutamyl-gamma aminobutyric acid + 2 H+ + NADH  (cytosol)
   Genes: ICA_RS12505 or WP_000591711.1 or ICA_RS05575 or WP_000414846.1

39. Glutathionylspermidine synthetase, EC 6.3.1.8
   ATP + Reduced glutathione + Spermidine => ADP + Glutathionylspermidine + H+ + phosphate  (cytosol)
   Genes: WP_016513084.1

40. S-Adenosyl-L-methionine:[myelin-basic-protein]-arginine N-omega methyltransferase
   S-Adenosyl-L-methionine + [Myeline basic protein] L-arginine <=> S-Adenosyl-L-homocysteine + H+ + [Myeline basic protein] N(omega)-methyl-L-arginine  (cytosol)
   Genes: WP_016512318.1

41. methylthioadenosine nucleosidase, EC 3.2.2.16
   5-Methylthioadenosine + H2O => 5-Methylthio-D-ribose + Adenine  (cytosol)
   Genes: (ICA_RS09875 or ICA_RS02565 or ICA_RS09870 or WP_000859265.1 or ICA_RS11675 or WP_000151939.1) and (ICA_RS11675 or ICA_RS09870 or ICA_RS02565 or ICA_RS09875)

42. 5-methylthioribose kinase, EC 2.7.1.100
   5-Methylthio-D-ribose + ATP => 5-Methylthio-5-deoxy-D-ribose 1-phosphate + ADP + H+  (cytosol)
   Genes: (ICA_RS04240 or ICA_RS23205) or (WP_000542678.1 or WP_016513312.1)

43. 5-Methylthioribose-1-Phosphate Isomerase, EC 5.3.1.23
   5-Methylthio-5-deoxy-D-ribose 1-phosphate <=> 5-Methylthio-5-deoxy-D-ribulose 1-phosphate  (cytosol)
   Genes: ICA_RS23200 or ICA_RS04245

44. 5-Methylthio-5-Deoxy-D-Ribulose 1-Phosphate Dehydratase, EC 4.2.1.109
   5-Methylthio-5-deoxy-D-ribulose 1-phosphate => 2,3-diketo-5-methylthio-1-phosphopentane + H2O  (cytosol)
   Genes: ICA_RS04215

45. Nitric Oxide Synthase (Intermediate Forming), EC 1.14.13.39
   L-arginine + H+ + NADPH + O2 => H2O + NADP+ + N-(omega)-Hydroxyarginine  (cytosol)
   Genes: ICA_RS21870 or WP_000047620.1

46. N-(omega)-Hydroxyarginine,NADPH:oxygen oxidoreductase (nitric-oxide-forming), EC 1.14.13.165
   NADPH + 2 N-(omega)-Hydroxyarginine + 2 O2 => 2 L-citrulline + 2 H2O + H+ + NADP+ + 2 Nitric oxide  (cytosol)
   Genes: WP_000047620.1 or ICA_RS21870

47. Succinylarginine dihydrolase, EC 2.6.1.69
   2 H2O + 2 H+ + N2-Succinyl-L-arginine => CO2 + 2 Ammonium + N2-Succinyl-L-ornithine  (cytosol)
   Genes: WP_000682331.1 or ICA_RS23075

48. Spermidine acetyltransferase, EC 2.3.1.57
   Acetyl-CoA + Spermidine => N(1)-acetylspermidinium(2+) + CoA + H+  (cytosol)
   Genes: WP_001071095.1 or ICA_RS20135

49. Spermidine acetyltransferase (N8), EC 2.3.1.57, 2.6.1.29
   Acetyl-CoA + Spermidine => CoA + H+ + N(8)-acetylspermidinium(2+)  (cytosol)
   Genes: WP_001071095.1 or ICA_RS20135